Pyruvate Metabolism in an organism or community that the file does not name
Subsystem of target_model_Cluster22_nrps (kaist-sbml/gem), a genome-scale metabolic model of an organism or community that the file does not name. It holds 7 reactions and 22 genes.

1. acetate kinase, EC 2.7.2.1, 2.7.2.15
   Acetate + ATP ⇌ Acetyl phosphate + ADP  (cytoplasm)
   Genes: SAP1_RS14740

2. phosphotransacetylase, EC 2.3.1.8
   Acetyl-CoA + Phosphate ⇌ Coenzyme A + Acetyl phosphate  (cytoplasm)
   Genes: SAP1_RS14735

3. acetyl-CoA synthetase, EC 6.2.1.1
   ATP + Coenzyme A + Acetate → Diphosphate + Acetyl-CoA + AMP  (cytoplasm)
   Genes: SAP1_RS20040 or SAP1_RS23835 or SAP1_RS03320 or SAP1_RS11965 or SAP1_RS35895 or SAP1_RS12105

4. alcohol dehydrogenase (ethanol), EC 1.1.1.1, 1.1.1.71
   Ethanol + Nicotinamide adenine dinucleotide ⇌ Nicotinamide adenine dinucleotide - reduced + H+ + Acetaldehyde  (cytoplasm)
   Genes: SAP1_RS17220 or SAP1_RS35810 or SAP1_RS06225 or SAP1_RS27600 or SAP1_RS30345 or SAP1_RS07460 or SAP1_RS07285 or SAP1_RS15540

5. alcohol dehydrogenase (ethanol, NADP), EC 1.1.1.1, 1.1.1.184, 1.1.1.2
   Ethanol + Nicotinamide adenine dinucleotide phosphate ⇌ H+ + Acetaldehyde + Nicotinamide adenine dinucleotide phosphate - reduced  (cytoplasm)
   Genes: SAP1_RS17220 or SAP1_RS07285

6. D-lactate dehydrogenase, EC 1.1.1.28
   Nicotinamide adenine dinucleotide + D-Lactate ⇌ H+ + Pyruvate + Nicotinamide adenine dinucleotide - reduced  (cytoplasm)
   Genes: SAP1_RS14265 or SAP1_RS38520

7. pyruvate carboxylase, EC 6.4.1.1
   Bicarbonate + ATP + Pyruvate → Phosphate + Oxaloacetate + H+ + ADP  (cytoplasm)
   Genes: SAP1_RS20050 or SAP1_RS34505 or SAP1_RS17330 or SAP1_RS27300

Genes: SAP1_RS14740, SAP1_RS20040, SAP1_RS23835, SAP1_RS03320, SAP1_RS11965, SAP1_RS35895, SAP1_RS12105, SAP1_RS17220, SAP1_RS35810, SAP1_RS06225, SAP1_RS27600, SAP1_RS30345, SAP1_RS07460, SAP1_RS07285, SAP1_RS15540, SAP1_RS14265, SAP1_RS38520, SAP1_RS20050, SAP1_RS34505, SAP1_RS17330, SAP1_RS27300, SAP1_RS14735